Path2Models BMID000000141133: Arachidonic acid metabolism
Organism: Nitrosococcus halophilus (strain Nc4)
3 reactions and 3 genes.
The model assigns no subsystems; reactions are grouped by the KEGG pathway of their KEGG reaction, so a group may be only a fragment of its pathway. Arrows are two-way because the pipeline did not curate directions.

- 15(S)-HPETE(1-) + 2 glutathione <=> glutathione disulfide(2-) + H2O + 15(S)-HETE(1-) in the intracellular. Glutathione: 15-HPETE oxidoreductase (EC 1.11.1.9), encoded by Nhal_2906. KEGG R07035.
- 2 glutathione + 5(S)-HPTE <=> glutathione disulfide(2-) + H2O + 5-hydroxy-6E,8Z,11Z,14Z-icosatetraenoate in the intracellular. Glutathione: 5-HPETE oxidoreductase (EC 1.11.1.9), encoded by Nhal_2906. KEGG R07034.
- H(+) + an L-amino acid + leukotriene C4 <=> 5-L-glutamyl amino acid + leukotriene D4 in the intracellular. (5-Glutamyl)-peptide:amino-acid 5-glutamyltransferase (EC 2.3.2.2), encoded by Nhal_2210 or MetaCyc_GHH2_2241_MONOMER. KEGG R03867.

Genes: Nhal_2906, Nhal_2210, MetaCyc_GHH2_2241_MONOMER